One subsystem of Generic genome-scale metabolic model of Homo sapiens (WalhoutLab/eFPA), a genome-scale metabolic model of Homo sapiens: 4197 reactions and 608 genes (part 2 of 19).

- 4-aminobutyrate [cytosol] + ATP [cytosol] + H2O [cytosol] → 4-aminobutyrate [extracellular] + ADP [cytosol] + H+ [cytosol] + Pi [cytosol]. GABA Secretion via Secretory Vesicle (ATP Driven), encoded by SLC32A1. PMID 12750892, 15383652.
- 4-aminobutyrate [extracellular] + H+ [extracellular] → 4-aminobutyrate [cytosol] + H+ [cytosol]. HMR_8354, encoded by SLC36A1.
- 4-aminobutyrate [cytosol] → 4-aminobutyrate [nucleus]. Transport of GABA, no gene assigned.
- 4-aminobutyrate [extracellular] + 2 chloride [extracellular] + 3 Na+ [extracellular] → 4-aminobutyrate [cytosol] + 2 chloride [cytosol] + 3 Na+ [cytosol]. HMR 9604, encoded by SLC6A12.
- chloride [extracellular] + malonate [cytosol] ⇌ chloride [cytosol] + malonate [extracellular]. Malonate Transport, Antiport with Chloride, no gene assigned. PMID 3627105.
- chloride [extracellular] + 2 Na+ [extracellular] + L-cysteate [extracellular] ⇌ chloride [cytosol] + L-cysteate [cytosol] + 2 Na+ [cytosol]. Transport of L-Cysteate, Taurine Transport System, no gene assigned. PMID 4716833.
- chloride [cytosol] + 3 Na+ [cytosol] + 2-methylbutyrylglycine [cytosol] ⇌ chloride [extracellular] + 3 Na+ [extracellular] + 2-methylbutyrylglycine [extracellular]. 2-Methylbutyrylglycine Transport, Extracellular, encoded by SLC6A5. PMID 16899062, 2345678, 15817498, 12719981.
- chloride [extracellular] + glycine [extracellular] + 2 Na+ [extracellular] → chloride [cytosol] + glycine [cytosol] + 2 Na+ [cytosol]. HMR_5455, encoded by SLC6A9 or SLC6A14. PMID 12719981.
- chloride [cytosol] + 3 Na+ [cytosol] + 3-methylcrotonoylglycine [cytosol] ⇌ chloride [extracellular] + 3 Na+ [extracellular] + 3-methylcrotonoylglycine [extracellular]. 3-Methyl-Crotonyl-Glycine Transport, Extracellular, encoded by SLC6A5. PMID 20649585, 12719981.
- chloride [extracellular] + glycine [extracellular] + 3 Na+ [extracellular] → chloride [cytosol] + glycine [cytosol] + 3 Na+ [cytosol]. HMR_5457, encoded by SLC6A5.
- chloride [cytosol] + 3 Na+ [cytosol] + isovalerylglycine [cytosol] ⇌ chloride [extracellular] + 3 Na+ [extracellular] + isovalerylglycine [extracellular]. Isovalerylglycine Transport, Extracellular, encoded by SLC6A5. PMID 20649585, 12719981.
- chloride [extracellular] → chloride [cytosol]. HMR_6058, encoded by SLC26A7 or SLC26A9. PMID 12811560.
- hydroxide [cytosol] + chloride [mitochondria] ⇌ chloride [cytosol] + hydroxide [mitochondria]. Chloride Hydroxide Mitochondrial Transport, no gene assigned.
- chloride [cytosol] ⇌ chloride [mitochondria]. CLCFTRtm, no gene assigned.
- hydroxide [cytosol] + thiamin-P [mitochondria] ⇌ hydroxide [mitochondria] + thiamin-P [cytosol]. HMR_8745, no gene assigned.
- 2 hydroxide [mitochondria] + thiamin-PP [cytosol] → 2 hydroxide [cytosol] + thiamin-PP [mitochondria]. HMR_8747, no gene assigned.
- 2 chloride [extracellular] + hydroxide [cytosol] → 2 chloride [cytosol] + hydroxide [extracellular]. HMR_6533, encoded by SLC26A6.
- 5-formyl-THF [cytosol] + hydroxide [extracellular] ⇌ 5-formyl-THF [extracellular] + hydroxide [cytosol]. HMR_7682, encoded by SLC19A1. PMID 9602167.
- 5-formyl-THF [extracellular] + H2O [cytosol] ⇌ 5-formyl-THF [cytosol] + H2O [extracellular]. 5-Formyltetrahydrofolate Transport via Anion Exchange, encoded by SLC19A1. PMID 11375437, 14770311.
- 5-methyl-THF [cytosol] + hydroxide [extracellular] ⇌ 5-methyl-THF [extracellular] + hydroxide [cytosol]. HMR_7683, encoded by SLC19A1. PMID 9602167.
- 5-methyl-THF [cytosol] ⇌ 5-methyl-THF [extracellular]. HMR_3916, encoded by FOLR1 or FOLR3.
- 5-methyl-THF [extracellular] + H2O [cytosol] ⇌ 5-methyl-THF [cytosol] + H2O [extracellular]. 5-Methyltetrahydrofolate Transport via Anion Exchange, encoded by SLC19A1. PMID 11375437, 14770311.
- folate [cytosol] + hydroxide [extracellular] ⇌ folate [extracellular] + hydroxide [cytosol]. HMR_7684, encoded by SLC19A1. PMID 9602167.
- folate [extracellular] → folate [cytosol]. HMR_5007, encoded by FOLR1 or FOLR3 or FOLR2. PMID 14739191, 14977409, 14998787, 16109384, 16171773, 16750224.
- folate [cytosol] → folate [mitochondria]. HMR_5006, no gene assigned. PMID 14739191, 14977409, 14998787, 16109384, 16171773, 16750224.
- folate [extracellular] + H2O [cytosol] ⇌ folate [cytosol] + H2O [extracellular]. Folate Transport via Anion Antiport (EC 3.1.3.11), encoded by SLC19A1. PMID 11375437, 14770311.
- ATP [cytosol] + folate [cytosol] + H2O [cytosol] → ADP [cytosol] + folate [extracellular] + H+ [cytosol] + Pi [cytosol]. Folate Transport by ABCa11, encoded by ABCB4 or ABCC2 or ABCC1 or ABCC5 or ABCG2 or ABCC11 or ABCC4.
- folate [extracellular] + H+ [extracellular] → folate [cytosol] + H+ [cytosol]. Transport of Folate, encoded by SLC46A1. PMID 19762432.
- AKG [cytosol] + folate [extracellular] + Na+ [extracellular] ⇌ AKG [extracellular] + folate [cytosol] + Na+ [cytosol]. Folate Transport by Oat1, encoded by SLC22A6.
- AKG [extracellular] + Na+ [extracellular] → AKG [cytosol] + Na+ [cytosol]. HMR_4933, encoded by SLC25A19. PMID 11287335, 11327718.
- AKG [cytosol] + cimetidine [extracellular] → AKG [extracellular] + cimetidine [cytosol]. HMR_9588, encoded by SLC22A7 or SLC22A8 or SLC22A6.
- AKG [extracellular] + 3 Na+ [extracellular] → AKG [cytosol] + 3 Na+ [cytosol]. HMR_5992, encoded by SLC13A3. PMID 12739168, 12915942.
- AKG [cytosol] + pyruvate [extracellular] ⇌ AKG [extracellular] + pyruvate [cytosol]. HMR_6014, encoded by SLC16A8 or SLC16A6 or SLC16A7 or SLC16A3 or SLC16A1 or SLC16A4 or SLC16A5. PMID 12739169.
- acetate [extracellular] + AKG [cytosol] ⇌ acetate [cytosol] + AKG [extracellular]. HMR_6022, encoded by SLC16A8 or SLC16A6 or SLC16A7 or SLC16A3 or SLC16A1 or SLC16A4 or SLC16A5. PMID 12739169.
- acetate [cytosol] + acetoacetate [extracellular] ⇌ acetate [extracellular] + acetoacetate [cytosol]. HMR_6001, encoded by SLC16A8 or SLC16A6 or SLC16A7 or SLC16A3 or SLC16A1 or SLC16A4 or SLC16A5. PMID 12739169.
- acetate [extracellular] + Na+ [extracellular] → acetate [cytosol] + Na+ [cytosol]. HMR_4934, no gene assigned. PMID 12107270, 12739169, 12829793, 17245649, 18375207, 8476015, 8557697, 9786900.
- 2-hydroxybutyrate [cytosol] + acetate [extracellular] ⇌ 2-hydroxybutyrate [extracellular] + acetate [cytosol]. HMR_6008, encoded by SLC16A8 or SLC16A6 or SLC16A7 or SLC16A3 or SLC16A1 or SLC16A4 or SLC16A5. PMID 12739169.
- 2-hydroxybutyrate [cytosol] + acetoacetate [extracellular] ⇌ 2-hydroxybutyrate [extracellular] + acetoacetate [cytosol]. HMR_6006, encoded by SLC16A8 or SLC16A6 or SLC16A7 or SLC16A3 or SLC16A1 or SLC16A4 or SLC16A5. PMID 12739169.
- 2-hydroxybutyrate [cytosol] + pyruvate [extracellular] ⇌ 2-hydroxybutyrate [extracellular] + pyruvate [cytosol]. HMR_6007, encoded by SLC16A8 or SLC16A6 or SLC16A7 or SLC16A3 or SLC16A1 or SLC16A4 or SLC16A5. PMID 12739169.
- 2-hydroxybutyrate [cytosol] + formate [extracellular] ⇌ 2-hydroxybutyrate [extracellular] + formate [cytosol]. HMR_6009, encoded by SLC16A8 or SLC16A6 or SLC16A7 or SLC16A3 or SLC16A1 or SLC16A4 or SLC16A5. PMID 12739169.
- 2-hydroxybutyrate [cytosol] + propanoate [extracellular] ⇌ 2-hydroxybutyrate [extracellular] + propanoate [cytosol]. HMR_6010, encoded by SLC16A8 or SLC16A6 or SLC16A7 or SLC16A3 or SLC16A1 or SLC16A4 or SLC16A5. PMID 12739169.
- 2-hydroxybutyrate [cytosol] + L-lactate [extracellular] ⇌ 2-hydroxybutyrate [extracellular] + L-lactate [cytosol]. HMR_6011, encoded by SLC16A8 or SLC16A6 or SLC16A7 or SLC16A3 or SLC16A1 or SLC16A4 or SLC16A5. PMID 12739169.
- 2-hydroxybutyrate [cytosol] + butyrate [extracellular] ⇌ 2-hydroxybutyrate [extracellular] + butyrate [cytosol]. HMR_6012, encoded by SLC16A8 or SLC16A6 or SLC16A7 or SLC16A3 or SLC16A1 or SLC16A4 or SLC16A5. PMID 12739169.
- 2-hydroxybutyrate [cytosol] + retinoate [extracellular] ⇌ 2-hydroxybutyrate [extracellular] + retinoate [cytosol]. HMR_6013, encoded by SLC16A8 or SLC16A6 or SLC16A7 or SLC16A3 or SLC16A1 or SLC16A4 or SLC16A5. PMID 12739169.
- 2-hydroxybutyrate [cytosol] + AKG [extracellular] ⇌ 2-hydroxybutyrate [extracellular] + AKG [cytosol]. HMR_6030, encoded by SLC16A8 or SLC16A6 or SLC16A7 or SLC16A3 or SLC16A1 or SLC16A4 or SLC16A5. PMID 12739169.
- (R)-3-hydroxybutanoate [cytosol] + 2-hydroxybutyrate [extracellular] ⇌ (R)-3-hydroxybutanoate [extracellular] + 2-hydroxybutyrate [cytosol]. HMR_6054, encoded by SLC16A8 or SLC16A6 or SLC16A7 or SLC16A3 or SLC16A1 or SLC16A4 or SLC16A5. PMID 12739169.
- (R)-3-hydroxybutanoate [extracellular] + H+ [extracellular] → (R)-3-hydroxybutanoate [cytosol] + H+ [cytosol]. HMR_5018, encoded by SLC16A8 or SLC16A6 or SLC16A7 or SLC16A3 or SLC16A1 or SLC16A4 or SLC16A5. PMID 12739169, 18305372.
- (R)-3-hydroxybutanoate [cytosol] + pyruvate [extracellular] ⇌ (R)-3-hydroxybutanoate [extracellular] + pyruvate [cytosol]. HMR_6021, encoded by SLC16A8 or SLC16A6 or SLC16A7 or SLC16A3 or SLC16A1 or SLC16A4 or SLC16A5. PMID 12739169.
- (R)-3-hydroxybutanoate [cytosol] + AKG [extracellular] ⇌ (R)-3-hydroxybutanoate [extracellular] + AKG [cytosol]. HMR_6029, encoded by SLC16A8 or SLC16A6 or SLC16A7 or SLC16A3 or SLC16A1 or SLC16A4 or SLC16A5. PMID 12739169.
- (R)-3-hydroxybutanoate [cytosol] + acetate [extracellular] ⇌ (R)-3-hydroxybutanoate [extracellular] + acetate [cytosol]. HMR_6036, encoded by SLC16A8 or SLC16A6 or SLC16A7 or SLC16A3 or SLC16A1 or SLC16A4 or SLC16A5. PMID 12739169.
- (R)-3-hydroxybutanoate [cytosol] + formate [extracellular] ⇌ (R)-3-hydroxybutanoate [extracellular] + formate [cytosol]. HMR_6041, encoded by SLC16A8 or SLC16A6 or SLC16A7 or SLC16A3 or SLC16A1 or SLC16A4 or SLC16A5. PMID 12739169.
- (R)-3-hydroxybutanoate [cytosol] + propanoate [extracellular] ⇌ (R)-3-hydroxybutanoate [extracellular] + propanoate [cytosol]. HMR_6045, encoded by SLC16A8 or SLC16A6 or SLC16A7 or SLC16A3 or SLC16A1 or SLC16A4 or SLC16A5. PMID 12739169.
- (R)-3-hydroxybutanoate [cytosol] + acetoacetate [extracellular] ⇌ (R)-3-hydroxybutanoate [extracellular] + acetoacetate [cytosol]. HMR_6047, encoded by SLC16A8 or SLC16A6 or SLC16A7 or SLC16A3 or SLC16A1 or SLC16A4 or SLC16A5. PMID 12739169.
- (R)-3-hydroxybutanoate [cytosol] + L-lactate [extracellular] ⇌ (R)-3-hydroxybutanoate [extracellular] + L-lactate [cytosol]. HMR_6050, encoded by SLC16A8 or SLC16A6 or SLC16A7 or SLC16A3 or SLC16A1 or SLC16A4 or SLC16A5. PMID 12739169.
- (R)-3-hydroxybutanoate [cytosol] + butyrate [extracellular] ⇌ (R)-3-hydroxybutanoate [extracellular] + butyrate [cytosol]. HMR_6052, encoded by SLC16A8 or SLC16A6 or SLC16A7 or SLC16A3 or SLC16A1 or SLC16A4 or SLC16A5. PMID 12739169.
- (R)-3-hydroxybutanoate [cytosol] + retinoate [extracellular] ⇌ (R)-3-hydroxybutanoate [extracellular] + retinoate [cytosol]. HMR_6053, encoded by SLC16A8 or SLC16A6 or SLC16A7 or SLC16A3 or SLC16A1 or SLC16A4 or SLC16A5. PMID 12739169.
- acetoacetate [cytosol] + retinoate [extracellular] ⇌ acetoacetate [extracellular] + retinoate [cytosol]. HMR_6005, encoded by SLC16A8 or SLC16A6 or SLC16A7 or SLC16A3 or SLC16A1 or SLC16A4 or SLC16A5. PMID 12739169.
- acetoacetate [extracellular] + H+ [extracellular] → acetoacetate [cytosol] + H+ [cytosol]. HMR_4976, encoded by SLC16A8 or SLC16A6 or SLC16A7 or SLC16A3 or SLC16A1 or SLC16A4 or SLC16A5. PMID 12107270, 12739169, 12829793, 17173541, 17245649, 18305372, 18375207, 8476015, 8557697, 9786900.
- acetoacetate [cytosol] + pyruvate [extracellular] ⇌ acetoacetate [extracellular] + pyruvate [cytosol]. HMR_6000, encoded by SLC16A8 or SLC16A6 or SLC16A7 or SLC16A3 or SLC16A1 or SLC16A4 or SLC16A5. PMID 12739169.
- acetoacetate [cytosol] + formate [extracellular] ⇌ acetoacetate [extracellular] + formate [cytosol]. HMR_6002, encoded by SLC16A8 or SLC16A6 or SLC16A7 or SLC16A3 or SLC16A1 or SLC16A4 or SLC16A5. PMID 12739169.
- acetoacetate [cytosol] + propanoate [extracellular] ⇌ acetoacetate [extracellular] + propanoate [cytosol]. HMR_6003, encoded by SLC16A8 or SLC16A6 or SLC16A7 or SLC16A3 or SLC16A1 or SLC16A4 or SLC16A5. PMID 12739169.
- acetoacetate [extracellular] + L-lactate [cytosol] ⇌ acetoacetate [cytosol] + L-lactate [extracellular]. HMR_6004, encoded by SLC16A8 or SLC16A6 or SLC16A7 or SLC16A3 or SLC16A1 or SLC16A4 or SLC16A5. PMID 12739169.
- acetoacetate [extracellular] + AKG [cytosol] ⇌ acetoacetate [cytosol] + AKG [extracellular]. HMR_6025, encoded by SLC16A8 or SLC16A6 or SLC16A7 or SLC16A3 or SLC16A1 or SLC16A4 or SLC16A5. PMID 12739169.
- acetoacetate [cytosol] + butyrate [extracellular] ⇌ acetoacetate [extracellular] + butyrate [cytosol]. HMR_6046, encoded by SLC16A8 or SLC16A6 or SLC16A7 or SLC16A3 or SLC16A1 or SLC16A4 or SLC16A5. PMID 12739169.
- butyrate [extracellular] ⇌ butyrate [cytosol]. HMR_0155, encoded by SLC27A6 or FABP3 or SLC27A1 or CD36 or SLC27A3 or FABP2 or FABP1 or FABP7 or FABP5 or SLC27A4 or FABP6 or FABP4 or FABP12 or FABP9.
- butyrate [cytosol] + pyruvate [extracellular] ⇌ butyrate [extracellular] + pyruvate [cytosol]. HMR_6019, encoded by SLC16A8 or SLC16A6 or SLC16A7 or SLC16A3 or SLC16A1 or SLC16A4 or SLC16A5. PMID 12739169.
- AKG [cytosol] + butyrate [extracellular] ⇌ AKG [extracellular] + butyrate [cytosol]. HMR_6027, encoded by SLC16A8 or SLC16A6 or SLC16A7 or SLC16A3 or SLC16A1 or SLC16A4 or SLC16A5. PMID 12739169.
- AKG [cytosol] + formate [extracellular] ⇌ AKG [extracellular] + formate [cytosol]. HMR_6023, encoded by SLC16A8 or SLC16A6 or SLC16A7 or SLC16A3 or SLC16A1 or SLC16A4 or SLC16A5. PMID 12739169.
- AKG [cytosol] + propanoate [extracellular] ⇌ AKG [extracellular] + propanoate [cytosol]. HMR_6024, encoded by SLC16A8 or SLC16A6 or SLC16A7 or SLC16A3 or SLC16A1 or SLC16A4 or SLC16A5. PMID 12739169.
- AKG [cytosol] + L-lactate [extracellular] ⇌ AKG [extracellular] + L-lactate [cytosol]. HMR_6026, encoded by SLC16A8 or SLC16A6 or SLC16A7 or SLC16A3 or SLC16A1 or SLC16A4 or SLC16A5. PMID 12739169.
- AKG [cytosol] + retinoate [extracellular] ⇌ AKG [extracellular] + retinoate [cytosol]. HMR_6028, encoded by SLC16A8 or SLC16A6 or SLC16A7 or SLC16A3 or SLC16A1 or SLC16A4 or SLC16A5. PMID 12739169.
- AKG [cytosol] + 4-hydroxy-2-quinolinecarboxylic acid [extracellular] ⇌ 4-hydroxy-2-quinolinecarboxylic acid [cytosol] + AKG [extracellular]. Transport of Kynurenic Acid, encoded by SLC22A8 or SLC22A6.
- 4-hydroxy-2-quinolinecarboxylic acid [extracellular] ⇌ 4-hydroxy-2-quinolinecarboxylic acid [cytosol]. Transport of Kynurenic Acid, no gene assigned.
- 2-oxoadipate [cytosol] + AKG [extracellular] ⇌ AKG [cytosol] + 2-oxoadipate [extracellular]. Transport of 2-Oxoadipate by Alpha-Ketoglutarate Antiport (EC 3.1.1.4), no gene assigned.
- AKG [cytosol] + dehydroepiandrosterone sulfate [extracellular] → AKG [extracellular] + dehydroepiandrosterone sulfate [cytosol]. HMR 9623, encoded by SLC22A7 or SLC22A11.
- AKG [extracellular] + homovanillate [cytosol] ⇌ AKG [cytosol] + homovanillate [extracellular]. Transport of Homovanillate by Oat3, encoded by SLC22A8. PMID 11967025, 12679720, 21865262.
- AKG [cytosol] + estrone 3-sulfate [extracellular] → AKG [extracellular] + estrone 3-sulfate [cytosol]. HMR 9624, encoded by SLC22A7 or SLC22A11.
- AKG [extracellular] + 3-Hydroxy-Glutarate [cytosol] ⇌ AKG [cytosol] + 3-Hydroxy-Glutarate [extracellular]. Transport of 3-Hydroxy-Glutarate, Extracellular, Antiport, encoded by SLC22A8.
- AKG [cytosol] + L-2-aminoadipate [mitochondria] ⇌ AKG [mitochondria] + L-2-aminoadipate [cytosol]. HMR_8022, encoded by SLC25A21.
- 2-oxoadipate [cytosol] + AKG [mitochondria] ⇌ 2-oxoadipate [mitochondria] + AKG [cytosol]. HMR_4237, encoded by SLC25A21. PMID 14598172.
- AKG [cytosol] + succinate [mitochondria] ⇌ AKG [mitochondria] + succinate [cytosol]. HMR_4851, encoded by SLC25A10. PMID 14598172, 17173541, 18406340, 10585886, 4424886, 4441366, 5099217, 8329439.
- AKG [cytosol] + malate [mitochondria] ⇌ AKG [mitochondria] + malate [cytosol]. HMR_4852, encoded by SLC25A11. PMID 14598172, 17173541, 18406340, 10585886, 4424886, 4441366, 5099217, 8329439.
- AKG [mitochondria] + citrate [cytosol] + H+ [cytosol] → AKG [cytosol] + citrate [mitochondria] + H+ [mitochondria]. HMR_6286, encoded by SLC25A1. PMID 14598172.
- AKG [cytosol] + Pi [mitochondria] → AKG [mitochondria] + Pi [cytosol]. HMR_6330, encoded by SLC25A10. PMID 14598172, 10585886, 4424886, 4441366, 5099217, 8329439.
- AKG [mitochondria] + H+ [cytosol] + isocitrate [cytosol] → AKG [cytosol] + H+ [mitochondria] + isocitrate [mitochondria]. HMR_6289, encoded by SLC25A1. PMID 14598172.
- AKG [cytosol] + GSH [mitochondria] ⇌ AKG [mitochondria] + GSH [cytosol]. HMR_6391, encoded by SLC25A11. PMID 15845418.
- AKG [mitochondria] + cis-aconitate [cytosol] + H+ [cytosol] → AKG [cytosol] + cis-aconitate [mitochondria] + H+ [mitochondria]. HMR_6293, encoded by SLC25A1. PMID 14598172.
- AKG [cytosol] + isocitrate [peroxisome] → AKG [peroxisome] + isocitrate [cytosol]. HMR_0713, encoded by HIF1A. PMID 16919238, 14598172, 18406340, 8132483, 17173541.
- AKG [cytosol] ⇌ AKG [peroxisome]. HMR_7797, no gene assigned.
- citrate [cytosol] + isocitrate [mitochondria] ⇌ citrate [mitochondria] + isocitrate [cytosol]. HMR_4972, encoded by SLC25A1. PMID 14598172.
- citrate [mitochondria] + H+ [mitochondria] + malate [cytosol] → citrate [cytosol] + H+ [cytosol] + malate [mitochondria]. HMR 4964, encoded by SLC25A1. PMID 14598172, 18406340, 8132483, 16919238, 17173541.
- citrate [mitochondria] + PEP [cytosol] ⇌ citrate [cytosol] + PEP [mitochondria]. HMR_4971, encoded by SLC25A1. PMID 14598172.
- cis-aconitate [cytosol] + citrate [mitochondria] ⇌ cis-aconitate [mitochondria] + citrate [cytosol]. HMR_6276, encoded by SLC25A1. PMID 14598172.
- cis-aconitate [cytosol] + isocitrate [mitochondria] ⇌ cis-aconitate [mitochondria] + isocitrate [cytosol]. HMR_6277, encoded by SLC25A1. PMID 14598172.
- cis-aconitate [mitochondria] + PEP [cytosol] ⇌ cis-aconitate [cytosol] + PEP [mitochondria]. HMR_6298, encoded by SLC25A1. PMID 14598172.
- cis-aconitate [cytosol] + H+ [cytosol] + succinate [mitochondria] → cis-aconitate [mitochondria] + H+ [mitochondria] + succinate [cytosol]. HMR_6294, encoded by SLC25A1. PMID 14598172.
- AKG [cytosol] + cis-aconitate [mitochondria] ⇌ AKG [mitochondria] + cis-aconitate [cytosol]. Mitochondrial Carrier (Mc) Tcdb:2.A.29.7.2, encoded by SLC25A1. PMID 14598172, 16919238, 17173541, 18406340, 8132483.
- AKG [cytosol] + isocitrate [mitochondria] ⇌ AKG [mitochondria] + isocitrate [cytosol]. Mitochondrial Carrier (Mc) Tcdb:2.A.29.7.2, encoded by SLC25A1. PMID 14598172, 16919238, 17173541, 18406340, 8132483.
- AKG [cytosol] + citrate [mitochondria] ⇌ AKG [mitochondria] + citrate [cytosol]. Mitochondrial Carrier (Mc) Tcdb:2.A.29.7.2, encoded by SLC25A1. PMID 14598172, 16919238, 17173541, 18406340, 8132483.
- citrate [cytosol] + H+ [cytosol] + succinate [mitochondria] → citrate [mitochondria] + H+ [mitochondria] + succinate [cytosol]. HMR_6287, encoded by SLC25A1. PMID 14598172.
- citrate [mitochondria] → citrate [cytosol]. Citratetransporter,mitochondrial, no gene assigned.
- citrate [cytosol] + H+ [cytosol] + oxalate [mitochondria] → citrate [mitochondria] + H+ [mitochondria] + oxalate [cytosol]. HMR_6288, encoded by SLC25A1. PMID 14598172.
- citrate [cytosol] + malate [mitochondria] ⇌ citrate [mitochondria] + malate [cytosol]. Citrate Transport, Mitochondrial (EC 4.2.1.56), encoded by SLC25A1. PMID 14598172.
- citrate [cytosol] + succinate [mitochondria] ⇌ citrate [mitochondria] + succinate [cytosol]. Mitochondrial Carrier (Mc) Tcdb:2.A.29.7.2, encoded by SLC25A1. PMID 14598172, 16919238, 17173541, 18406340, 8132483.
- citrate [mitochondria] + oxalate [cytosol] ⇌ citrate [cytosol] + oxalate [mitochondria]. Mitochondrial Carrier (Mc) Tcdb:2.A.29.7.2, encoded by SLC25A1. PMID 14598172, 16919238, 17173541, 18406340, 8132483.
- H+ [cytosol] + isocitrate [cytosol] + oxalate [mitochondria] → H+ [mitochondria] + isocitrate [mitochondria] + oxalate [cytosol]. HMR_6292, encoded by SLC25A1. PMID 14598172.
- isocitrate [mitochondria] + PEP [cytosol] ⇌ isocitrate [cytosol] + PEP [mitochondria]. HMR_6297, encoded by SLC25A1. PMID 14598172.
- H+ [cytosol] + isocitrate [cytosol] + succinate [mitochondria] → H+ [mitochondria] + isocitrate [mitochondria] + succinate [cytosol]. HMR_6290, encoded by SLC25A1. PMID 14598172.
- isocitrate [mitochondria] + malate [cytosol] ⇌ isocitrate [cytosol] + malate [mitochondria]. Mitochondrial Carrier (Mc) Tcdb:2.A.29.7.2, encoded by SLC25A1. PMID 14598172, 16919238, 17173541, 18406340, 8132483.
- H+ [cytosol] + isocitrate [cytosol] + malate [mitochondria] → H+ [mitochondria] + isocitrate [mitochondria] + malate [cytosol]. HMR_6291, encoded by SLC25A1. PMID 14598172.
- isocitrate [mitochondria] + succinate [cytosol] ⇌ isocitrate [cytosol] + succinate [mitochondria]. Mitochondrial Carrier (Mc) Tcdb:2.A.29.7.2, encoded by SLC25A1. PMID 14598172, 16919238, 17173541, 18406340, 8132483.
- isocitrate [cytosol] ⇌ isocitrate [peroxisome]. HMR_6986, no gene assigned.
- isocitrate [mitochondria] + oxalate [cytosol] ⇌ isocitrate [cytosol] + oxalate [mitochondria]. Mitochondrial Carrier (Mc) Tcdb:2.A.29.7.2, encoded by SLC25A1. PMID 14598172, 16919238, 17173541, 18406340, 8132483.
- isocitrate [extracellular] ⇌ isocitrate [cytosol]. Transport of Isocitrate, no gene assigned.
- cis-aconitate [cytosol] + H+ [cytosol] + oxalate [mitochondria] → cis-aconitate [mitochondria] + H+ [mitochondria] + oxalate [cytosol]. HMR_6296, encoded by SLC25A1. PMID 14598172.
- cis-aconitate [mitochondria] + succinate [cytosol] ⇌ cis-aconitate [cytosol] + succinate [mitochondria]. Mitochondrial Carrier (Mc) Tcdb:2.A.29.7.2, encoded by SLC25A1. PMID 14598172, 16919238, 17173541, 18406340, 8132483.
- cis-aconitate [cytosol] + H+ [cytosol] + malate [mitochondria] → cis-aconitate [mitochondria] + H+ [mitochondria] + malate [cytosol]. HMR_6295, encoded by SLC25A1. PMID 14598172.
- cis-aconitate [mitochondria] + malate [cytosol] ⇌ cis-aconitate [cytosol] + malate [mitochondria]. Mitochondrial Carrier (Mc) Tcdb:2.A.29.7.2, encoded by SLC25A1. PMID 14598172, 16919238, 17173541, 18406340, 8132483.
- cis-aconitate [mitochondria] + oxalate [cytosol] ⇌ cis-aconitate [cytosol] + oxalate [mitochondria]. Mitochondrial Carrier (Mc) Tcdb:2.A.29.7.2, encoded by SLC25A1. PMID 14598172, 16919238, 17173541, 18406340, 8132483.
- cis-aconitate [cytosol] + 3 Na+ [cytosol] ⇌ 3 Na+ [extracellular] + cis-aconitate [extracellular]. Transport of Cis-Aconitate, Extracellular, no gene assigned.
- malate [mitochondria] + OAA [cytosol] → malate [cytosol] + OAA [mitochondria]. HMR_3949, no gene assigned.
- fumarate [cytosol] + malate [mitochondria] ⇌ fumarate [mitochondria] + malate [cytosol]. HMR_4855, encoded by SLC25A11. PMID 14598172, 17173541, 18406340, 10585886, 4424886, 4441366, 5099217, 8329439.
- fumarate [cytosol] + succinate [mitochondria] ⇌ fumarate [mitochondria] + succinate [cytosol]. HMR_4854, encoded by SLC25A10. PMID 14598172, 17173541, 18406340, 10585886, 4424886, 4441366, 5099217, 8329439.
- fumarate [cytosol] + thiosulfate [mitochondria] ⇌ fumarate [mitochondria] + thiosulfate [cytosol]. HMR_6521, encoded by SLC25A10.
- fumarate [cytosol] + sulfite [mitochondria] ⇌ fumarate [mitochondria] + sulfite [cytosol]. HMR_8741, encoded by SLC25A10.
- fumarate [cytosol] + sulfate [mitochondria] ⇌ fumarate [mitochondria] + sulfate [cytosol]. HMR_8742, encoded by SLC25A10.
- 2 ATP [cytosol] + 2 H2O [cytosol] + sulfate [cytosol] → 2 ADP [cytosol] + 2 H+ [cytosol] + 2 Pi [cytosol] + sulfate [extracellular]. HMR_1913, no gene assigned. PMID 15297262.
- HCO3- [cytosol] + sulfate [extracellular] → HCO3- [extracellular] + sulfate [cytosol]. HMR_1914, encoded by SLC26A3 or SLC26A8 or SLC26A1 or SLC26A7 or SLC26A2 or SLC26A9 or SLC26A11. PMID 12759755.
- HCO3- [cytosol] + S-glutathionyl-2-4-dinitrobenzene [cytosol] + thyroxine [extracellular] ⇌ HCO3- [extracellular] + S-glutathionyl-2-4-dinitrobenzene [extracellular] + thyroxine [cytosol]. HMR_6112, encoded by SLCO1A2 and SLCO1B3. PMID 14579113, 11076396.
- HCO3- [cytosol] + S-glutathionyl-ethacrynic acid [cytosol] + thyroxine [extracellular] ⇌ HCO3- [extracellular] + S-glutathionyl-ethacrynic acid [extracellular] + thyroxine [cytosol]. HMR_6113, encoded by SLCO1A2 and SLCO1B3. PMID 14579113, 11076396.
- HCO3- [cytosol] + S-glutathionyl-2-4-dinitrobenzene [cytosol] + triiodothyronine [extracellular] ⇌ HCO3- [extracellular] + S-glutathionyl-2-4-dinitrobenzene [extracellular] + triiodothyronine [cytosol]. HMR_6115, encoded by SLCO1A2 and SLCO1B3. PMID 14579113, 11076396.
- HCO3- [cytosol] + S-glutathionyl-ethacrynic acid [cytosol] + triiodothyronine [extracellular] ⇌ HCO3- [extracellular] + S-glutathionyl-ethacrynic acid [extracellular] + triiodothyronine [cytosol]. HMR_6116, encoded by SLCO1A2 and SLCO1B3. PMID 14579113, 11076396.
- HCO3- [cytosol] + reverse triiodthyronine [extracellular] + S-glutathionyl-2-4-dinitrobenzene [cytosol] ⇌ HCO3- [extracellular] + reverse triiodthyronine [cytosol] + S-glutathionyl-2-4-dinitrobenzene [extracellular]. HMR_6118, encoded by SLCO1A2 and SLCO1B3. PMID 14579113, 11076396.
- HCO3- [cytosol] + reverse triiodthyronine [extracellular] + S-glutathionyl-ethacrynic acid [cytosol] ⇌ HCO3- [extracellular] + reverse triiodthyronine [cytosol] + S-glutathionyl-ethacrynic acid [extracellular]. HMR_6119, encoded by SLCO1A2 and SLCO1B3. PMID 14579113, 11076396.
- HCO3- [cytosol] + prostaglandin E2 [extracellular] + S-glutathionyl-2-4-dinitrobenzene [cytosol] ⇌ HCO3- [extracellular] + prostaglandin E2 [cytosol] + S-glutathionyl-2-4-dinitrobenzene [extracellular]. HMR_6121, encoded by SLCO1A2 and SLCO1B3. PMID 14579113, 11076396.
- HCO3- [cytosol] + prostaglandin E2 [extracellular] + S-glutathionyl-ethacrynic acid [cytosol] ⇌ HCO3- [extracellular] + prostaglandin E2 [cytosol] + S-glutathionyl-ethacrynic acid [extracellular]. HMR_6122, encoded by SLCO1A2 and SLCO1B3. PMID 14579113, 11076396.
- glutathionyl-leukotriene C4 [cytosol] + HCO3- [cytosol] + leukotriene C4 [extracellular] ⇌ glutathionyl-leukotriene C4 [extracellular] + HCO3- [extracellular] + leukotriene C4 [cytosol]. HMR_6126, encoded by SLCO1B1. PMID 14579113, 11076396.
- estrone 3-sulfate [extracellular] + glutathionyl-leukotriene C4 [cytosol] + HCO3- [cytosol] ⇌ estrone 3-sulfate [cytosol] + glutathionyl-leukotriene C4 [extracellular] + HCO3- [extracellular]. HMR_6130, encoded by SLCO1B1. PMID 14579113, 11076396.
- estrone 3-sulfate [extracellular] + HCO3- [cytosol] + S-glutathionyl-2-4-dinitrobenzene [cytosol] ⇌ estrone 3-sulfate [cytosol] + HCO3- [extracellular] + S-glutathionyl-2-4-dinitrobenzene [extracellular]. HMR_6131, encoded by SLCO1B1. PMID 14579113, 11076396.
- estrone 3-sulfate [extracellular] + HCO3- [cytosol] + S-glutathionyl-ethacrynic acid [cytosol] ⇌ estrone 3-sulfate [cytosol] + HCO3- [extracellular] + S-glutathionyl-ethacrynic acid [extracellular]. HMR_6132, encoded by SLCO1B1. PMID 14579113, 11076396.
- estrone 3-sulfate [cytosol] ⇌ estrone 3-sulfate [endoplasmic reticulum]. HMR 7944, no gene assigned.
- ATP [cytosol] + estrone 3-sulfate [cytosol] + H2O [cytosol] → ADP [cytosol] + estrone 3-sulfate [extracellular] + H+ [cytosol] + Pi [cytosol]. Estrone-Sulphate Transport by ABCa11, encoded by ABCC11.
- estrone 3-sulfate [extracellular] + HCO3- [cytosol] → estrone 3-sulfate [cytosol] + HCO3- [extracellular]. HMR_6129, encoded by SLCO1A2 or SLCO4A1 or SLCO1B3 or SLCO1B1 or SLCO2B1 or SLCO1C1 or SLCO3A1.
- HCO3- [cytosol] + leukotriene C4 [extracellular] + S-glutathionyl-2-4-dinitrobenzene [cytosol] ⇌ HCO3- [extracellular] + leukotriene C4 [cytosol] + S-glutathionyl-2-4-dinitrobenzene [extracellular]. HMR_6127, encoded by SLCO1B1. PMID 14579113, 11076396.
- HCO3- [cytosol] + leukotriene C4 [extracellular] + S-glutathionyl-ethacrynic acid [cytosol] ⇌ HCO3- [extracellular] + leukotriene C4 [cytosol] + S-glutathionyl-ethacrynic acid [extracellular]. HMR_6128, encoded by SLCO1B1. PMID 14579113, 11076396.
- dehydroepiandrosterone sulfate [extracellular] + glutathionyl-leukotriene C4 [cytosol] + HCO3- [cytosol] ⇌ dehydroepiandrosterone sulfate [cytosol] + glutathionyl-leukotriene C4 [extracellular] + HCO3- [extracellular]. HMR_6133, encoded by SLCO1B1. PMID 14579113, 11076396.
- dehydroepiandrosterone sulfate [extracellular] + HCO3- [cytosol] + S-glutathionyl-2-4-dinitrobenzene [cytosol] ⇌ dehydroepiandrosterone sulfate [cytosol] + HCO3- [extracellular] + S-glutathionyl-2-4-dinitrobenzene [extracellular]. HMR_6134, encoded by SLCO1B1. PMID 14579113, 11076396.
- dehydroepiandrosterone sulfate [extracellular] + HCO3- [cytosol] + S-glutathionyl-ethacrynic acid [cytosol] ⇌ dehydroepiandrosterone sulfate [cytosol] + HCO3- [extracellular] + S-glutathionyl-ethacrynic acid [extracellular]. HMR_6135, encoded by SLCO1B1. PMID 14579113, 11076396.
- dehydroepiandrosterone sulfate [cytosol] ⇌ dehydroepiandrosterone sulfate [endoplasmic reticulum]. HMR_7951, no gene assigned.
- ATP [cytosol] + dehydroepiandrosterone sulfate [cytosol] + H2O [cytosol] → ADP [cytosol] + dehydroepiandrosterone sulfate [extracellular] + H+ [cytosol] + Pi [cytosol]. Dhea Transport by ABCa11, encoded by ABCC11.
- dehydroepiandrosterone sulfate [extracellular] → dehydroepiandrosterone sulfate [cytosol]. HMR_6249, encoded by ABCC11 or SLCO2B1. PMID 12883891, 12856180, 11023036, 1554704, 18021224, 4553030, 793184, 8725559, 8781017, 12739169.
- dehydroepiandrosterone sulfate [extracellular] + HCO3- [cytosol] → dehydroepiandrosterone sulfate [cytosol] + HCO3- [extracellular]. HMR_8847, encoded by SLCO1A2 or SLCO1B3 or SLCO1B1 or SLCO2B1.
- glutathionyl-leukotriene C4 [cytosol] + HCO3- [cytosol] + LTD4 [extracellular] ⇌ glutathionyl-leukotriene C4 [extracellular] + HCO3- [extracellular] + LTD4 [cytosol]. HMR_6139, encoded by SLCO1B1. PMID 14579113, 11076396.
- 20-hydroxy-arachidonate [cytosol] + glutathionyl-leukotriene C4 [extracellular] + HCO3- [extracellular] ⇌ 20-hydroxy-arachidonate [extracellular] + glutathionyl-leukotriene C4 [cytosol] + HCO3- [cytosol]. HMR_6142, encoded by SLCO1B1. PMID 14579113, 11076396.
- 20-hydroxy-arachidonate [cytosol] + HCO3- [extracellular] + S-glutathionyl-2-4-dinitrobenzene [extracellular] ⇌ 20-hydroxy-arachidonate [extracellular] + HCO3- [cytosol] + S-glutathionyl-2-4-dinitrobenzene [cytosol]. HMR_6143, encoded by SLCO1B1. PMID 14579113, 11076396.
- 20-hydroxy-arachidonate [cytosol] + HCO3- [extracellular] + S-glutathionyl-ethacrynic acid [extracellular] ⇌ 20-hydroxy-arachidonate [extracellular] + HCO3- [cytosol] + S-glutathionyl-ethacrynic acid [cytosol]. HMR_6144, encoded by SLCO1B1. PMID 14579113, 11076396.
- 20-hydroxy-arachidonate [cytosol] + GSH [extracellular] + HCO3- [extracellular] ⇌ 20-hydroxy-arachidonate [extracellular] + GSH [cytosol] + HCO3- [cytosol]. HMR_6220, encoded by SLCO2A1. PMID 11076394, 11076396, 14579113.
- 20-hydroxy-arachidonate [cytosol] ⇌ 20-hydroxy-arachidonate [extracellular]. HMR_6252, no gene assigned. PMID 12883891, 12856180, 11023036, 1554704, 18021224, 4553030, 793184, 8725559, 8781017, 12739169.
- ATP [cytosol] + GSH [cytosol] + H2O [cytosol] → ADP [cytosol] + GSH [mitochondria] + H+ [cytosol] + Pi [cytosol]. HMR_8771, no gene assigned.
- ATP [cytosol] + GSH [cytosol] + H2O [cytosol] → ADP [cytosol] + GSH [extracellular] + H+ [cytosol] + Pi [cytosol]. HMR_5442, encoded by ABCC5.
- GSH [cytosol] + HCO3- [cytosol] + noradrenaline [extracellular] ⇌ GSH [extracellular] + HCO3- [extracellular] + noradrenaline [cytosol]. HMR_6214, encoded by SLCO1A2 and SLCO1B3. PMID 14579113.
- GSH [cytosol] + HCO3- [cytosol] + serotonin [extracellular] ⇌ GSH [extracellular] + HCO3- [extracellular] + serotonin [cytosol]. HMR_6215, encoded by SLCO1A2 and SLCO1B3. PMID 14579113.
- GSH [cytosol] + HCO3- [cytosol] + LTD4 [extracellular] ⇌ GSH [extracellular] + HCO3- [extracellular] + LTD4 [cytosol]. HMR_6219, encoded by SLCO2A1. PMID 11076394, 11076396, 14579113.
- GSH [cytosol] + HCO3- [cytosol] + leukotriene A4 [extracellular] ⇌ GSH [extracellular] + HCO3- [extracellular] + leukotriene A4 [cytosol]. HMR_6221, encoded by SLCO2A1. PMID 11076394, 11076396, 14579113.
- GSH [cytosol] + HCO3- [cytosol] + leukotriene B4 [extracellular] ⇌ GSH [extracellular] + HCO3- [extracellular] + leukotriene B4 [cytosol]. HMR_6222, encoded by SLCO2A1. PMID 11076394, 11076396, 14579113.
- GSH [cytosol] + HCO3- [cytosol] + leukotriene F4 [extracellular] ⇌ GSH [extracellular] + HCO3- [extracellular] + leukotriene F4 [cytosol]. HMR_6223, encoded by SLCO2A1. PMID 11076394, 11076396, 14579113.
- GSH [cytosol] + HCO3- [cytosol] + prostaglandin A1 [extracellular] ⇌ GSH [extracellular] + HCO3- [extracellular] + prostaglandin A1 [cytosol]. HMR_6224, encoded by SLCO2A1. PMID 11076394, 11076396, 14579113.
- GSH [cytosol] + HCO3- [cytosol] + prostaglandin A2 [extracellular] ⇌ GSH [extracellular] + HCO3- [extracellular] + prostaglandin A2 [cytosol]. HMR_6225, encoded by SLCO2A1. PMID 11076394, 11076396, 14579113.
- GSH [cytosol] + HCO3- [cytosol] + prostaglandin B1 [extracellular] ⇌ GSH [extracellular] + HCO3- [extracellular] + prostaglandin B1 [cytosol]. HMR_6226, encoded by SLCO2A1. PMID 11076394, 11076396, 14579113.
- GSH [cytosol] + HCO3- [cytosol] + prostaglandin B2 [extracellular] ⇌ GSH [extracellular] + HCO3- [extracellular] + prostaglandin B2 [cytosol]. HMR_6227, encoded by SLCO2A1. PMID 11076394, 11076396, 14579113.
- GSH [cytosol] + HCO3- [cytosol] + prostaglandin C1 [extracellular] ⇌ GSH [extracellular] + HCO3- [extracellular] + prostaglandin C1 [cytosol]. HMR_6228, encoded by SLCO2A1. PMID 11076394, 11076396, 14579113.
- GSH [cytosol] + HCO3- [cytosol] + prostaglandin C2 [extracellular] ⇌ GSH [extracellular] + HCO3- [extracellular] + prostaglandin C2 [cytosol]. HMR_6229, encoded by SLCO2A1. PMID 11076394, 11076396, 14579113.
- GSH [cytosol] + HCO3- [cytosol] + prostaglandin D1 [extracellular] ⇌ GSH [extracellular] + HCO3- [extracellular] + prostaglandin D1 [cytosol]. HMR_6230, encoded by SLCO2A1. PMID 11076394, 11076396, 14579113.
- GSH [cytosol] + HCO3- [cytosol] + prostaglandin D2 [extracellular] ⇌ GSH [extracellular] + HCO3- [extracellular] + prostaglandin D2 [cytosol]. HMR_6231, encoded by SLCO2A1. PMID 11076394, 11076396, 14579113.
- GSH [cytosol] + HCO3- [cytosol] + prostaglandin D3 [extracellular] ⇌ GSH [extracellular] + HCO3- [extracellular] + prostaglandin D3 [cytosol]. HMR_6232, encoded by SLCO2A1. PMID 11076394, 11076396, 14579113.
- GSH [cytosol] + HCO3- [cytosol] + prostaglandin E1 [extracellular] ⇌ GSH [extracellular] + HCO3- [extracellular] + prostaglandin E1 [cytosol]. HMR_6233, encoded by SLCO2A1. PMID 11076394, 11076396, 14579113.
- GSH [cytosol] + HCO3- [cytosol] + prostaglandin E3 [extracellular] ⇌ GSH [extracellular] + HCO3- [extracellular] + prostaglandin E3 [cytosol]. HMR_6234, encoded by SLCO2A1. PMID 11076394, 11076396, 14579113.
- GSH [cytosol] + HCO3- [cytosol] + prostaglandin F1alpha [extracellular] ⇌ GSH [extracellular] + HCO3- [extracellular] + prostaglandin F1alpha [cytosol]. HMR_6235, encoded by SLCO2A1. PMID 11076394, 11076396, 14579113.
- GSH [cytosol] + HCO3- [cytosol] + prostaglandin F2alpha [extracellular] ⇌ GSH [extracellular] + HCO3- [extracellular] + prostaglandin F2alpha [cytosol]. HMR_6236, encoded by SLCO2A1. PMID 11076394, 11076396, 14579113.
- GSH [cytosol] + HCO3- [cytosol] + prostaglandin F2beta [extracellular] ⇌ GSH [extracellular] + HCO3- [extracellular] + prostaglandin F2beta [cytosol]. HMR_6237, encoded by SLCO2A1. PMID 11076394, 11076396, 14579113.
- GSH [cytosol] + HCO3- [cytosol] + prostaglandin G2 [extracellular] ⇌ GSH [extracellular] + HCO3- [extracellular] + prostaglandin G2 [cytosol]. HMR_6238, encoded by SLCO2A1. PMID 11076394, 11076396, 14579113.
- GSH [cytosol] + HCO3- [cytosol] + prostaglandin H2 [extracellular] ⇌ GSH [extracellular] + HCO3- [extracellular] + prostaglandin H2 [cytosol]. HMR_6239, encoded by SLCO2A1. PMID 11076394, 11076396, 14579113.
- GSH [cytosol] + HCO3- [cytosol] + prostaglandin I2 [extracellular] ⇌ GSH [extracellular] + HCO3- [extracellular] + prostaglandin I2 [cytosol]. HMR_6240, encoded by SLCO2A1. PMID 11076394, 11076396, 14579113.
- GSH [cytosol] + HCO3- [cytosol] + 10-HETE [extracellular] ⇌ 10-HETE [cytosol] + GSH [extracellular] + HCO3- [extracellular]. Resistance-Nodulation-Cell Division (Rnd) Tcdb:2.A.60.1.2, encoded by SLCO2A1. PMID 11076394, 11076396, 14579113.
- 10-HETE [extracellular] ⇌ 10-HETE [cytosol]. Organic Anion Transporter 5 Utilized Transport, encoded by SLC22A10. PMID 11023036, 12739169, 12856180, 12883891, 1554704, 18021224, 4553030, 793184, 8725559, 8781017.
- 10-HETE [cytosol] + ATP [cytosol] + H2O [cytosol] → ADP [cytosol] + H+ [cytosol] + Pi [cytosol] + 10-HETE [extracellular]. Transport of W-Hydroxyl Arachidonic Acid, Active Transport, no gene assigned. PMID 24653705, 9831619, 5555776, 23104810.
- glutathionyl-leukotriene C4 [cytosol] + HCO3- [cytosol] + 10-HETE [extracellular] → 10-HETE [cytosol] + glutathionyl-leukotriene C4 [extracellular] + HCO3- [extracellular]. Resistance-Nodulation-Cell Division (Rnd) Tcdb:2.A.60.1.5, encoded by SLCO1B1. PMID 11076396, 14579113.
- 10-HETE [cytosol] ⇌ 10-HETE [extracellular]. Transport of W-Hydroxyl Arachidonic Acid, Diffusion, no gene assigned.
- HCO3- [cytosol] + S-glutathionyl-2-4-dinitrobenzene [cytosol] + 10-HETE [extracellular] → 10-HETE [cytosol] + HCO3- [extracellular] + S-glutathionyl-2-4-dinitrobenzene [extracellular]. Resistance-Nodulation-Cell Division (Rnd) Tcdb:2.A.60.1.5, encoded by SLCO1B1. PMID 11076396, 14579113.
- HCO3- [cytosol] + LTD4 [extracellular] + S-glutathionyl-2-4-dinitrobenzene [cytosol] ⇌ HCO3- [extracellular] + LTD4 [cytosol] + S-glutathionyl-2-4-dinitrobenzene [extracellular]. HMR_6140, encoded by SLCO1B1. PMID 14579113, 11076396.

Subsystem: Transport reactions